One subsystem of conversion (BioSystemsUM/merlinv4_paper), a genome-scale metabolic model of an organism or community that the file does not name: 12 reactions and 11 genes.
The model file names no subsystems; reactions are grouped by the subsystem or pathway that their identifiers have in BiGG, VMH, KEGG or MetaCyc, so a group may be only a fragment of its pathway.

- H2O H2O_H2O + N-Succinyl-LL-2,6-diaminoheptanedioate_C11H16N2O7 -> LL-2,6-Diaminoheptanedioate_C7H14N2O4 + Succinate_C4H4O4 in the 4. H2OH2O+N-Succinyl-LL-2,6-diaminoheptanedioate=>LL-2,6-Diaminoheptanedioate+Succinate (EC 3.5.1.18), encoded by BP1763.
- LL-2,6-Diaminoheptanedioate_C7H14N2O4 <-> Meso-2,6-Diaminoheptanedioate_C7H14N2O4 in the 4. LL-2,6-Diaminoheptanedioate<=>Meso-2,6-Diaminoheptanedioate (EC 5.1.1.7), encoded by BP3074.
- H+_H + Meso-2,6-Diaminoheptanedioate_C7H14N2O4 -> CO2 CO2_CO2 + L-Lysine_C6H15N2O2 in the 4. H++Meso-2,6-Diaminoheptanedioate=>CO2CO2+L-Lysine (EC 4.1.1.20), encoded by BP3653.
- L-Allo-threonine_C4H9NO3 -> Acetaldehyde_C2H4O + Glycine_C2H5NO2 in the 4. L-Allo-threonine=>Acetaldehyde+Glycine, encoded by BP2952.
- H2O H2O_H2O + O-Phospho-L-homoserine_C4H8NO6P -> L-Threonine_C4H9NO3 + Phosphate_HO4P in the 4. H2OH2O+O-Phospho-L-homoserine=>L-Threonine+Phosphate (EC 4.2.3.1), encoded by BP2783.
- L-Aspartate 4-semialdehyde_C4H7NO3 + Nicotinamide adenine dinucleotide phosphate_C21H25N7O17P3 + Phosphate_HO4P <-> 4-Phospho-L-aspartate_C4H6NO7P + H+_H + Nicotinamide adenine dinucleotide phosphate - reduced_C21H26N7O17P3 in the 4. L-Aspartate4-semialdehyde+Nicotinamideadeninedinucleotidephosphate+Phosphate<=>4-Phospho-L-aspartate+H++Nicotinamideadeninedinucleotidephosphate-reduced (EC 1.2.1.11), encoded by BP1484.
- L-Aspartate_C4H6NO4 + ATP C10H12N5O13P3_C10H12N5O13P3 <-> 4-Phospho-L-aspartate_C4H6NO7P + ADP C10H12N5O10P2_C10H12N5O10P2 in the 4. L-Aspartate+ATPC10H12N5O13P3<=>4-Phospho-L-aspartate+ADPC10H12N5O10P2 (EC 2.7.2.4), encoded by BP1913.
- H+_H + 2,3-Dihydrodipicolinate_C7H5NO4 + Nicotinamide adenine dinucleotide phosphate - reduced_C21H26N7O17P3 -> Nicotinamide adenine dinucleotide phosphate_C21H25N7O17P3 + 2,3,4,5-Tetrahydrodipicolinate_C7H7NO4 in the 4. H++2,3-Dihydrodipicolinate+Nicotinamideadeninedinucleotidephosphate-reduced=>Nicotinamideadeninedinucleotidephosphate+2,3,4,5-Tetrahydrodipicolinate (EC 1.3.1.26), encoded by BP2509.
- 2,3,4,5-Tetrahydrodipicolinate_C7H7NO4 + H2O H2O_H2O + Succinyl-CoA_C25H35N7O19P3S -> N-Succinyl-2-L-amino-6-oxoheptanedioate_C11H12NO8 + Coenzyme A_C21H32N7O16P3S in the 4. 2,3,4,5-Tetrahydrodipicolinate+H2OH2O+Succinyl-CoA=>N-Succinyl-2-L-amino-6-oxoheptanedioate+CoenzymeA (EC 2.3.1.117), encoded by BP1764.
- 2-Oxoglutarate_C5H4O5 + N-Succinyl-LL-2,6-diaminoheptanedioate_C11H16N2O7 <-> N-Succinyl-2-L-amino-6-oxoheptanedioate_C11H12NO8 + L-Glutamate_C5H8NO4 in the 4. 2-Oxoglutarate+N-Succinyl-LL-2,6-diaminoheptanedioate<=>N-Succinyl-2-L-amino-6-oxoheptanedioate+L-Glutamate (EC 2.6.1.17), encoded by BP0451.
- L-Threonine_C4H9NO3 -> Acetaldehyde_C2H4O + Glycine_C2H5NO2 in the 4. L-Threonine=>Acetaldehyde+Glycine (EC 4.1.2.5, 4.1.2.48), encoded by BP2952.
- L-Aspartate 4-semialdehyde_C4H7NO3 + Pyruvate_C3H3O3 -> H+_H + 2,3-Dihydrodipicolinate_C7H5NO4 + 2 H2O H2O_H2O in the 4. L-Aspartate4-semialdehyde+Pyruvate=>H++2,3-Dihydrodipicolinate+H2OH2O, encoded by BP1570.

Subsystem: Threonine and Lysine Metabolism